BC07_35 (blhansen/GEM_method_review): Alternate Carbon Metabolism
Organism: an organism or community that the file does not name
14 reactions and 35 genes.
The model file names no subsystems; reactions are grouped by the subsystem or pathway that their identifiers have in BiGG, VMH, KEGG or MetaCyc, so a group may be only a fragment of its pathway.

1. N-acetylglucosamine-6-phosphate deacetylase (AGDC), EC 3.5.1.25
   N-acetyl-D-glucosamine 6-phosphate(2-) + H2O -> acetate + D-glucosamine 6-phosphate  (cytoplasm)
   Genes: HGNC:24262

2. glucosamine-6-phosphate deaminase (G6PDA), EC 3.5.99.6
   D-glucosamine 6-phosphate + H2O -> D-fructose 6-phosphate(2-) + ammonium  (cytoplasm)
   Genes: HGNC:21526 or HGNC:4417

3. alcohol dehydrogenase (methanol) (ALCD1), EC 1.1.1.244
   methanol + NAD(1-) <-> formaldehyde + H+ + NADH(2-)  (cytoplasm)
   Genes: HGNC:16354 or (HGNC:249 and HGNC:250) or (HGNC:249 and HGNC:251) or HGNC:249 or (HGNC:250 and HGNC:251) or HGNC:250 or HGNC:251 or HGNC:252 or HGNC:253 or HGNC:255 or HGNC:256 or HGNC:28697

4. aldehyde dehydrogenase (acetaldehyde, NAD) (ALDD2x), EC 1.2.1.3, 1.2.1.5
   acetaldehyde + H2O + NAD(1-) -> acetate + 2 H+ + NADH(2-)  (cytoplasm)
   Genes: HGNC:15472 or HGNC:402 or HGNC:403 or HGNC:405 or HGNC:407 or HGNC:409 or HGNC:410 or HGNC:411 or HGNC:412 or HGNC:877

5. N-acetyl-D-mannosamine kinase (AMANK), EC 2.7.1.60
   aldehydo-N-acetyl-D-mannosamine + ATP(4-) -> N-acetyl-D-mannosamine 6-phosphate(2-) + ADP(3-) + H+  (cytoplasm)
   Genes: HGNC:17174 or HGNC:23657

6. Deoxyribokinase (DRBK), EC 2.7.1.15
   ATP(4-) + 2-deoxy-D-ribose -> 2-deoxy-D-ribose 5-phosphate(2-) + ADP(3-) + H+  (cytoplasm)
   Genes: HGNC:30325

7. hexokinase (D-fructose:ATP) (HEX7), EC 2.7.1.1, 2.7.1.4
   ATP(4-) + D-fructose -> ADP(3-) + D-fructose 6-phosphate(2-) + H+  (cytoplasm)
   Genes: HGNC:23302 or HGNC:4195 or HGNC:4922 or HGNC:4923 or HGNC:4925

8. lactaldehyde dehydrogenase (LCADi), EC 1.2.1.22
   H2O + (S)-lactaldehyde + NAD(1-) -> 2 H+ + (S)-lactate + NADH(2-)  (cytoplasm)
   Genes: HGNC:15472 or HGNC:402 or HGNC:403 or HGNC:405 or HGNC:409 or HGNC:410 or HGNC:411 or HGNC:412 or HGNC:877

9. ribokinase (RBK), EC 2.7.1.15
   ATP(4-) + D-ribose -> ADP(3-) + H+ + alpha-D-ribofuranose 5-phosphate  (cytoplasm)
   Genes: HGNC:30325

10. UDPglucose 4-epimerase (UDPG4E), EC 5.1.3.2
   UDP-D-glucose(2-) <-> UDP-D-galactose(2-)  (cytoplasm)
   Genes: HGNC:4116

11. UDPglucose--hexose-1-phosphate uridylyltransferase (UGLT), EC 2.7.7.12
   alpha-D-galactose 1-phosphate(2-) + UDP-D-glucose(2-) <-> alpha-D-glucose 1-phosphate(2-) + UDP-D-galactose(2-)  (cytoplasm)
   Genes: HGNC:4135

12. phosphoglucomutase (PGMT), EC 5.4.2.2, 5.4.2.5, 5.4.2.8
   alpha-D-glucose 1-phosphate(2-) <-> D-glucopyranose 6-phosphate(2-)  (cytoplasm)
   Genes: HGNC:8905 or HGNC:8906

13. aldehyde dehydrogenase (acetaldehyde, NADP) (ALDD2y), EC 1.2.1.-, 1.2.1.4, 1.2.1.5
   acetaldehyde + H2O + NADP(3-) -> acetate + 2 H+ + NADPH(4-)  (cytoplasm)
   Genes: HGNC:15472 or HGNC:403 or HGNC:405 or HGNC:407 or HGNC:410 or HGNC:411 or HGNC:412

14. Hydroxypyruvate reductase (NADPH) (HPYRRy), EC 1.1.1, 1.1.1.79, 1.1.1.81
   H+ + 3-hydroxypyruvate + NADPH(4-) -> D-glycerate + NADP(3-)  (cytoplasm)
   Genes: HGNC:4570